One subsystem of AGORA2 Aerococcus viridans ATCC 11563, a genome-scale metabolic model of Aerococcus viridans ATCC 11563, version 2.01: 6 reactions and 7 genes.

- 2 H+ + Hydroxymethylglutaryl-CoA + 2 NADH -> CoA + (R)-mevalonate + 2 NAD+ in the cytosol. Hydroxymethylglutaryl CoA reductase (ir) (EC 1.1.1.88), encoded by g.2789.peg.474.
- ATP + (R)-mevalonate -> (R)-5-phosphonatomevalonate(3-) + ADP + H+ in the cytosol. Mevalonate Kinase (ATP) Cytosol, encoded by g.2789.peg.198 or g.2789.peg.1112.
- (R)-5-phosphonatomevalonate(3-) + ATP -> (R)-5-Diphosphomevalonate + ADP in the cytosol. Phosphomevalonate Kinase, Cytosol, encoded by g.2789.peg.916.
- (R)-5-Diphosphomevalonate + ATP -> ADP + CO2 + Isopentenyl diphosphate + phosphate in the cytosol. Diphosphomevalonate Decarboxylase, Cytosol, encoded by g.2789.peg.394.
- Isopentenyl diphosphate <-> Dimethylallyl diphosphate in the cytosol. Isopentenyl-Diphosphate D-Isomerase (EC 5.3.3.2), encoded by g.2789.peg.229.
- CoA + H+ + Hydroxymethylglutaryl-CoA <-> Acetoacetyl-CoA + Acetyl-CoA + H2O in the cytosol. Hydroxymethylglutaryl CoA synthase (EC 2.3.3.10), encoded by g.2789.peg.96.

Subsystem: Squalene and cholesterol synthesis